iCEL1314 (Mouse-GEM): Selenocompound metabolism
Organism: an organism that the file does not name
10 reactions and 12 genes.

1. RC03599, EC 4.4.1.16
   Selenocysteine + Pyridoxine 5'-phosphate <=> H+ + L-Alanine + Selenide + Pyridoxal 5'-phosphate  (cytosol)
   Genes: F13H8.9

2. RC03596, EC 1.8.1.9
   3 H2O + 3 NADP+ + Selenide <=> 4 H+ + 3 NADPH + Selenite  (cytosol)
   Genes: trxr-1

3. RC03595, EC 2.7.9.3
   H2O + ATP + Selenide => Phosphate + AMP + Selenophosphate  (cytosol)
   Genes: seld-1

4. RC08224, EC 2.9.1.2
   Selenophosphate + O-Phosphoseryl-tRNA(Sec) <=> H+ + Diphosphate + L-Selenocysteinyl-tRNA(Sec)  (cytosol)
   Genes: secs-1

5. DMN0073
   2.324 H2O + 0.324 ATP + L-Selenocysteinyl-tRNA(Sec) + 2 GTP => 3.324 H+ + 0.324 ADP + 2.324 Phosphate + tRNA(Sec) + 2 GDP  (cytosol)
   Genes: trxr-1

6. RC09371, EC 2.1.1.-
   S-Adenosyl-L-methionine + Selenide => H+ + S-Adenosyl-L-homocysteine + Methylselenol  (cytosol)
   Genes: nsun-5 or mett-10

7. RC04770, EC 4.4.1.1
   H2O + Selenomethionine <=> H+ + Ammonium + 2-Oxobutanoate + Methylselenol  (cytosol)
   Genes: cbl-1 or cth-1 or cth-2

8. DMN0025
   Methylselenol =>  (cytosol)
   Genes: NA

9. RC08223, EC 2.7.1.164
   ATP + L-Seryl-tRNA(Sec) <=> ADP + O-Phosphoseryl-tRNA(Sec)  (cytosol)
   Genes: pstk-1

10. RC04929, EC 2.7.7.4
   H+ + ATP + Selenate => Diphosphate + Adenylylselenate  (cytosol)
   Genes: pps-1